Pyrimidine catabolism in Escherichia coli O26 H11 str CVM10030
Subsystem of AGORA2 Escherichia coli O26 H11 str CVM10030, a genome-scale metabolic model of Escherichia coli O26 H11 str CVM10030, version 2.01. It holds 12 reactions and 7 genes.

reaction | equation | compartment | EC | gene rule | PMID
Cytosine Deaminase | cytosine + H2O + H+ -> Ammonium + uracil | cytosol | 3.5.4.1 | BC46_RS07410 | -
Pyrimidine-Nucleoside Phosphorylase (Uracil) | phosphate + Uridine <-> alpha-D-Ribose 1-phosphate + uracil | cytosol | 2.4.2.2, 2.4.2.3 | BC46_RS21005 | -
DUTP Diphosphatase | dUTP + H2O -> dUMP + H+ + Diphosphate | cytosol | 3.6.1.-, 3.6.1.23, 3.6.1.9 | BC46_RS17800 | -
5-Nucleotidase (dUMP) | dUMP + H2O -> Deoxyuridine + phosphate | cytosol | 3.1.3.5, 3.1.3.89 | BC46_RS08255 or BC46_RS05615 | -
5-Methylcytosine aminohydrolase | 5-Methylcytosine + H2O + H+ -> Ammonium + Thymine | cytosol | 3.5.4.1 | BC46_RS07410 | -
Thymidine Phosphorylase | phosphate + Thymidine <-> 2-Deoxy-D-ribose 1-phosphate + Thymine | cytosol | 2.4.2.2, 2.4.2.4 | BC46_RS18445 | -
5-Nucleotidase (UMP) | H2O + UMP -> phosphate + Uridine | cytosol | 3.1.3.5 | BC46_RS08255 | -
5-Nucleotidase (dCMP) | dCMP + H2O -> Deoxycytidine + phosphate | cytosol | 3.1.3.5, 3.1.3.89 | BC46_RS08255 | -
Deoxycytidine Deaminase | Deoxycytidine + H2O + H+ -> Deoxyuridine + Ammonium | cytosol | 3.5.4.5 | BC46_RS15495 | -
5-Nucleotidase (CMP) | CMP + H2O -> Cytidine + phosphate | cytosol | 3.1.3.5, 3.1.3.91 | BC46_RS08255 | -
Cytidine Deaminase | Cytidine + H2O + H+ -> Ammonium + Uridine | cytosol | 3.5.4.5 | BC46_RS15495 | -
5-Nucleotidase (dTMP) | dTMP + H2O -> phosphate + Thymidine | cytosol | 3.1.3.35, 3.1.3.5, 3.1.3.89 | BC46_RS08255 | -

Genes: BC46_RS07410, BC46_RS15495, BC46_RS17800, BC46_RS08255, BC46_RS05615, BC46_RS21005, BC46_RS18445